Cardiolipin Biosynthesis CL(12:0/13:0/i-14:0/i-18:0) (SMP0189794)

Organism: Homo sapiens
Category: Metabolite Pathway / Metabolic

Summary
Cardiolipin (CL) is an important component of the inner mitochondrial membrane where it constitutes about 20% of the total lipid composition. It is essential for the optimal function of numerous enzymes that are involved in mitochondrial energy metabolism (Wikipedia). Cardiolipin biosynthesis occurs mainly in the mitochondria, but there also exists an alternative synthesis route for CDP-diacylglycerol that takes place in the endoplasmic reticulum. This second route may supplement this pathway. All membrane-localized enzymes are coloured dark green in the image. First, dihydroxyacetone phosphate (or glycerone phosphate) from glycolysis is used by the cytosolic enzyme glycerol-3-phosphate dehydrogenase [NAD(+)] to synthesize sn-glycerol 3-phosphate. Second, the mitochondrial outer membrane enzyme glycerol-3-phosphate acyltransferase esterifies an acyl-group to the sn-1 position of sn-glycerol 3-phosphate to form 1-acyl-sn-glycerol 3-phosphate (lysophosphatidic acid or LPA). Third, the enzyme 1-acyl-sn-glycerol-3-phosphate acyltransferase converts LPA into phosphatidic acid (PA or 1,2-diacyl-sn-glycerol 3-phosphate) by esterifying an acyl-group to the sn-2 position of the glycerol backbone. PA is then transferred to the inner mitochondrial membrane to continue cardiolipin synthesis. Fourth, magnesium-dependent phosphatidate cytidylyltransferase catalyzes the conversion of PA into CDP-diacylglycerol. Fifth, CDP-diacylglycerol--glycerol-3-phosphate 3-phosphatidyltransferase synthesizes phosphatidylglycerophosphate (PGP). Sixth, phosphatidylglycerophosphatase and protein-tyrosine phosphatase dephosphorylates PGP to form phosphatidylglycerol (PG). Last, cardiolipin synthase catalyzes the synthesis of cardiolipin by transferring a phosphatidyl group from a second CDP-diacylglycerol to PG. It requires a divalent metal cation cofactor.

Proteins
Glycerol-3-phosphate dehydrogenase [NAD(+)], cytoplasmic (GPD1, P21695); 1-Acyl-sn-glycerol-3-phosphate acyltransferase epsilon (AGPAT5, Q9NUQ2); Phosphatidate cytidylyltransferase 2 (CDS2, O95674); CDP-diacylglycerol--glycerol-3-phosphate 3-phosphatidyltransferase, mitochondrial (PGS1, Q32NB8); Phosphatidylglycerophosphatase and protein-tyrosine phosphatase 1 (PTPMT1, Q8WUK0); Cardiolipin synthase (CRLS1, Q9UJA2); Glycerol-3-phosphate acyltransferase

Genes in the diagram
GPAM

Metabolites
CDP-DG(i-14:0/i-18:0); Coenzyme A; Cytidine monophosphate; Cytidine triphosphate; Dihydroxyacetone phosphate; Glycerol 3-phosphate; Hydrogen Ion; Lauroyl-CoA; LysoPA(12:0/0:0); NAD; NADH; PG(16:0/16:0); Phosphate; Pyrophosphate; Tridecanoyl-CoA; Water

Reactions among these elements
1. Dihydroxyacetone phosphate + NADH => Glycerol 3-phosphate + NAD; catalyst: Glycerol-3-phosphate dehydrogenase [NAD(+)], cytoplasmic (GPD1)
2. Lauroyl-CoA + Glycerol 3-phosphate => Coenzyme A + LysoPA(12:0/0:0); catalyst: Glycerol-3-phosphate acyltransferase (GPAM), glycerol-3-phosphate acyltransferase

References
PMID 16678169, PMID 21173190, PMID 22409430, PMID 16460752, PMID 24549054, PMID 7772607, PMID 14702039, PMID 17974005